Transport [erm, er] in Saccharomyces cerevisiae S288C
Subsystem of Model Exported from COBRA Toolbox (hongzhonglu/yeast_GEM_multi_omics_analysis), a genome-scale metabolic model of Saccharomyces cerevisiae S288C. It holds 5 reactions and 1 gene.

1. lignoceric acid transport, ER membrane-ER (r_3937)
   lignoceric acid (s_2869) ⇌ lignoceric acid (s_1085)  (cytoplasm)

2. cerotic acid transport, ER membrane-ER (r_3938)
   cerotic acid (s_2870) ⇌ cerotic acid (s_0507)  (cytoplasm)

3. ergosterol transport, ER-ER membrane (r_3939)
   ergosterol (s_0667) ⇌ ergosterol (s_3441)  (cytoplasm)

4. phosphate transport, ER-ER membrane (r_3940)
   phosphate (s_1323) → phosphate (s_2966)  (cytoplasm)

5. Probable ATP-dependent permease (r_4174)
   cholesterol (s_3787) ⇌ cholesterol (s_3788)  (cytoplasm)
   Genes: ADP1
   Note: added after new annotation (PR #142)